Clostridium beijerinckii NCIMB 8052 (jmcamza/biotech-strains-gems): Exchange and demand reactions
Organism: Clostridium beijerinckii NCIMB 8052
185 reactions.

Boundary reactions, extracellular space, both ways: D-Glucose; H2O; H+; L-Leucine; L-Alanine; Chloride; Phosphate; Riboflavin; Ammonium; L-Cysteine; Glycine; L-Serine; L-Threonine; L-Arginine; Fe3+; L-Lysine; L-Aspartate; Arsenite; Potassium; L-Proline; Calcium; Magnesium; Mn2+; Co2+; Zinc; Cu2+; O2; L-Glutamate; Fe2+; Folate; Hydrogen sulfide; L-Histidine; Hypoxanthine; L-Isoleucine; L-Methionine; Molybdate; Sulfate; L-Tryptophan; L-Valine; Thiamin; Uracil.

Boundary reactions, extracellular space, leaves the system: 2 Hydroxymethyl phenol; 2-Phosphoglycolate; 3'-AMP; 3'-cmp; 3'-GMP; 3 Hydroxyphenylacetic acid; 3-Methylbutanoic acid; 3'-UMP; 4-Hydroxybenzaldehyde; L-alanine-D-glutamate-meso-2,6-diaminoheptanedioate-D-alanine; 5-Methylthio-D-ribose; Dextrin; Starch; L-Arabinose; L Arabinitol; 4-Aminobutanoate; Acetoacetate; Acetaldehyde; N-Acetyl-D-glucosamine; Acetate; Choline; Adenine; L-Malate; D-Alanyl-D-alanine; D-Alanine; L-Glutamine; Cys-Gly; Maltose; Maltotriose; Starch n=1200 repeat units (300 repeat units amylose, 900 repeat units amylopectin, corresponds to potatoe starch); Amylose (n=300 repeat units, alpha-1,4-glc); N-Acetyl-D-glucosamine(anhydrous)N-Acetylmuramic acid; D Arabinose; Arbutin; Ornithine; L-Ascorbate; Arsenate; Beta-Alanine; Cellobiose; Methanol; Alpha Methyl D glucoside; Beta Methylglucoside; Butyrate (n-C4:0); Benzaldehyde; Benzoate; 1,5-Diaminopentane; Citrate; Succinate; Formate; Oxalate; CO2; L-Carnitine; Cu+; 2-Dehydro-3-deoxy-D-gluconate; D-Lactate; Deoxyribose; D-Serine; D-Galacturonate; Ethanolamine; Ethanol; H2; Ferrioxamine-E-fe; Ferrioxamine-E; D-Fructose; Fructoselysine; Fumarate; D-Galactose; D-Galactonate; Galactitol; Reduced glutathione; D-Gluconate; D-Glucuronate; Beta-1,3/1,4-glucan (Barley, n=6, Glc beta1->3,4 Glc); Beta-1,3/1,4-glucan (Barley, n=4, Glc beta1->3,4 Glc); Glycine betaine; Glycogen (n=1500 repeat units) (glc alpha 1,4/6 glc); Glycerol; Oxidized glutathione; Hydrogen peroxide; Guanine; 4-Hydroxyphenylacetate; Hydroquinone; Hexanoate (n-C6:0); Taurine; Isobutyrate; Myo-Inositol; Alpha L Arabinan; Lactose; L-alanine-L-glutamate; L-Lactate; Laminaribiose; Laminarin (n=30 repeat units, beta -1,3 glc); D-Mannose; Two linked disacharide pentapeptide murein units (uncrosslinked, middle of chain); Two disacharide linked murein units, pentapeptide crosslinked tetrapeptide (A2pm->D-ala) (middle of chain); Two disacharide linked murein units, pentapeptide corsslinked tripeptide (A2pm->A2pm) (middle of chain); Three linked disacharide pentapeptide murein units (uncrosslinked, middle of chain); Three disacharide linked murein units (pentapeptide crosslinked tetrapeptide (A2pm->D-ala) tetrapeptide corsslinked tetrapeptide (A2pm->D-ala)) (middle of chain); Two disacharide linked murein units, tetrapeptide corsslinked tetrapeptide (A2pm->D-ala) (middle of chain); Three disacharide linked murein units (tetrapeptide crosslinked tetrapeptide (A2pm->D-ala) & tetrapeptide corsslinked tetrapeptide (A2pm->D-ala)) (middle of chain); Two linked disacharide pentapeptide and tetrapeptide murein units (uncrosslinked, middle of chain); Two linked disacharide tetrapeptide murein units (uncrosslinked, middle of chain); Two linked disacharide tetrapeptide and tripeptide murein units (uncrosslinked, middle of chain); Two linked disacharide pentapeptide and tripeptide murein units (uncrosslinked, middle of chain); L methionine R oxide; D-Mannitol; Undecaprenyl-diphospho-N-acetylmuramoyl-(N-acetylglucosamine)-L-ala-D-glu-meso-2,6-diaminopimeloyl-D-ala-D-ala; Undecaprenyl diphosphate; Methanesulfonate; Nitrite; Nitrate; Nitric oxide; Undecaprenyl diphosphate galactose-rhamnose-mannose-abequose-acetyl; Phenylacetic acid; Propionate (n-C3:0); Putrescine; Pullulan (n=1200 repeat units, alpha-1,4 and alph-1,6 bounds); Pyruvate; Urate; Raffinose; Spermidine; D-Ribose; L-Rhamnose; Salicin; D-Sorbitol; Sulfite; Sulfur; Sucrose; Thymine; Trimethylamine; Trimethylamine N-oxide; Toluene; Trehalose; Thiosulfate; Undecaprenyl phosphate; Xanthine; Xylotriose; D-Xylose; Xylobiose.

Boundary reactions, cytosol, leaves the system: 4-Hydroxy-benzyl alcohol; 5'-deoxyribose; Bis-molybdopterin guanine dinucleotide; (2R,4S)-2-methyl-2,3,3,4-tetrahydroxytetrahydrofuran; Siroheme.